Glycolysis / Gluconeogenesis in Burkholderia cepacia GG4
Subsystem of Path2Models BMID000000142281, a genome-scale metabolic model of Burkholderia cepacia GG4. It holds 35 reactions and 42 genes.
The model assigns no subsystems; reactions are grouped by the KEGG pathway of their KEGG reaction, so a group may be only a fragment of its pathway. Arrows are two-way because the pipeline did not curate directions.

- D-fructofuranose 1,6-bisphosphate(4-) <-> D-glyceraldehyde 3-phosphate + glycerone phosphate in the intracellular. D-fructose-1,6-bisphosphate D-glyceraldehyde-3-phosphate-lyase (glycerone-phosphate-forming) (EC 4.1.2.13), encoded by GEM_0807.
- H(+) + NADH(2-) + 3-phosphonato-D-glyceroyl phosphate(4-) <-> D-glyceraldehyde 3-phosphate + NAD(+) + phosphate in the intracellular. D-glyceraldehyde-3-phosphate:NAD+ oxidoreductase (phosphorylating) (EC 1.2.1.12, 1.2.1.13, 1.2.1.59), encoded by GEM_2884.
- glycerone phosphate <-> D-glyceraldehyde 3-phosphate in the intracellular. D-glyceraldehyde-3-phosphate aldose-ketose-isomerase (EC 5.3.1.1), encoded by GEM_1159.
- H(+) + 3-phosphonato-D-glyceroyl phosphate(4-) + NADPH <-> NADP(+) + D-glyceraldehyde 3-phosphate + phosphate in the intracellular. D-glyceraldehyde-3-phosphate:NADP+ oxidoreductase (phosphorylating) (EC 1.2.1.13, 1.2.1.59), encoded by GEM_2884.
- H2O + NADP(+) + acetaldehyde <-> 2 H(+) + acetate + NADPH in the intracellular. Acetaldehyde:NADP+ oxidoreductase (EC 1.2.1.3, 1.2.1.4, 1.2.1.5), encoded by GEM_0125 or GEM_1012 or GEM_3210.
- H2O + acetaldehyde + NAD(+) <-> 2 H(+) + NADH(2-) + acetate in the intracellular. Acetaldehyde:NAD+ oxidoreductase (EC 1.17.1.4, 1.2.1.18, 1.2.1.19, 1.2.1.21, 1.2.1.22, 1.2.1.24, 1.2.1.28, 1.2.1.3, 1.2.1.31, 1.2.1.32, 1.2.1.36, 1.2.1.39, 1.2.1.41, 1.2.1.46, 1.2.1.47, 1.2.1.48, 1.2.1.5, 1.2.1.69, 1.2.1.8, 1.5.1.12), encoded by GEM_0125 or GEM_1012 or GEM_3210.
- diphosphate(3-) + AMP + acetyl-CoA(4-) <-> CoA + acetate + ATP in the intracellular. Acetate:CoA ligase (AMP-forming) (EC 6.2.1.1), encoded by GEM_1224 or GEM_2137 or GEM_3469.
- CoA + acetate + ATP <-> acetyl-CoA(4-) + ADP + phosphate in the intracellular. Acetate:CoA ligase (ADP-forming) (EC 6.2.1.13), encoded by GEM_1224 or GEM_2137 or GEM_3469.
- dihydrolipoylprotein + acetyl-CoA(4-) <-> CoA + [Dihydrolipoyllysine-residue acetyltransferase] S-acetyldihydrolipoyllysine in the intracellular. acetyl-CoA:enzyme N6-(dihydrolipoyl)lysine S-acetyltransferase (EC 2.3.1.12), encoded by GEM_1292 or GEM_1587 or GEM_1291 or GEM_1293 or GEM_1585 or GEM_1586 or GEM_1923 or GEM_2214 or GEM_5342.
- H(+) + [Dihydrolipoyllysine-residue acetyltransferase] S-acetyldihydrolipoyllysine + Thiamine diphosphate <-> 2-Hydroxyethyl-ThPP + Enzyme N6-(lipoyl)lysine in the intracellular. R03270 (EC 1.2.4.1), encoded by GEM_1291 or GEM_1585 or GEM_1586 or GEM_5342 or GEM_1292 or GEM_1293 or GEM_1587 or GEM_1923 or GEM_2214.
- H(+) + H(+) + pyruvate + Thiamine diphosphate <-> CO(2) + 2-Hydroxyethyl-ThPP in the intracellular. pyruvate:thiamin diphosphate acetaldehydetransferase (decarboxylating) (EC 1.2.4.1, 2.2.1.6, 4.1.1.1), encoded by GEM_1291 or GEM_1585 or GEM_1586 or GEM_5342 or GEM_0130 or GEM_1146 or GEM_1147 or GEM_4556 or GEM_4983 or GEM_1292 or GEM_1293 or GEM_1587 or GEM_1923 or GEM_2214.
- H(+) + oxaloacetate + GTP <-> CO(2) + GDP(2-) + phosphoenolpyruvate in the intracellular. GTP:oxaloacetate carboxy-lyase (adding GTP;phosphoenolpyruvate-forming) (EC 4.1.1.32), encoded by GEM_4146 or GEM_1005.
- H(+) + CO(2) + phosphoenolpyruvate + IDP <-> ITP(3-) + oxaloacetate in the intracellular. ITP:oxaloacetate carboxy-lyase (adding ITP; phosphoenolpyruvate-forming) (EC 4.1.1.32, 4.1.1.49), encoded by GEM_4146 or GEM_1005.
- CO(2) + ADP + phosphoenolpyruvate <-> ATP + oxaloacetate in the intracellular. ATP:oxaloacetate carboxy-lyase (transphosphorylating;phosphoenolpyruvate-forming) (EC 4.1.1.49), encoded by GEM_1005 or GEM_4146.
- H(+) + CO(2) + reduced ferredoxin + acetyl-CoA(4-) <-> CoA + oxidized ferredoxin + pyruvate in the intracellular. pyruvate:ferredoxin 2-oxidoreductase (CoA-acetylating) (EC 1.2.7.-, 1.2.7.1), encoded by GEM_1291 or GEM_1292 or GEM_1293 or GEM_1585 or GEM_1586 or GEM_1587 or GEM_1923 or GEM_2214 or GEM_5342.
- pyruvate + ATP <-> H(+) + ADP + phosphoenolpyruvate in the intracellular. ATP:pyruvate 2-O-phosphotransferase (EC 2.7.1.40), encoded by GEM_0806 or GEM_1611 or GEM_1438.
- H2O + phosphoenolpyruvate <-> 2-phospho-D-glycerate in the intracellular. 2-phospho-D-glycerate hydro-lyase (phosphoenolpyruvate-forming) (EC 4.2.1.11), encoded by GEM_1321.
- 3-phospho-D-glycerate <-> 2-phospho-D-glycerate in the intracellular. 2-Phospho-D-glycerate 2,3-phosphomutase (EC 5.4.2.1, 5.4.2.4), encoded by GEM_0582 or GEM_2838.
- H(+) + NADH(2-) + pyruvate <-> (S)-lactate + NAD(+) in the intracellular. (S)-Lactate:NAD+ oxidoreductase (EC 1.1.1.27), encoded by GEM_5807.
- H(+) + NADH(2-) + Enzyme N6-(lipoyl)lysine <-> dihydrolipoylprotein + NAD(+) in the intracellular. enzyme N6-(dihydrolipoyl)lysine:NAD+ oxidoreductase (EC 1.8.1.4), encoded by GEM_1293 or GEM_1923 or GEM_2214 or GEM_1924 or GEM_1925 or GEM_2215 or GEM_2216 or GEM_2217 or GEM_1291 or GEM_1292 or GEM_1585 or GEM_1586 or GEM_1587 or GEM_5342.
- H2O + D-fructofuranose 1,6-bisphosphate(4-) <-> beta-D-fructofuranose 6-phosphate(2-) + phosphate in the intracellular. D-Fructose-1,6-bisphosphate 1-phosphohydrolase (EC 3.1.3.11), encoded by GEM_2506.
- beta-D-fructofuranose 6-phosphate(2-) <-> alpha-D-glucose 6-phosphate(2-) in the intracellular. alpha-D-Glucose 6-phosphate ketol-isomerase (EC 5.3.1.9), encoded by GEM_1510.
- alpha-D-glucose 6-phosphate(2-) <-> alpha-D-glucose 1-phosphate(2-) in the intracellular. alpha-D-Glucose 1-phosphate 1,6-phosphomutase (EC 5.4.2.10, 5.4.2.2, 5.4.2.5, 5.4.2.6, 5.4.2.8), encoded by GEM_2630.
- alpha-D-glucose 6-phosphate(2-) <-> beta-D-glucose 6-phosphate(2-) in the intracellular. alpha-D-Glucose 6-phosphate ketol-isomerase (EC 5.1.3.15, 5.3.1.9), encoded by GEM_1510.
- beta-D-fructofuranose 6-phosphate(2-) <-> beta-D-glucose 6-phosphate(2-) in the intracellular. D-glucose-6-phosphate aldose-ketose-isomerase (EC 5.3.1.9), encoded by GEM_1510.
- H(+) + beta-D-glucose 6-phosphate(2-) + ADP <-> beta-D-glucose + ATP in the intracellular. ATP:beta-D-glucose 6-phosphotransferase (EC 2.7.1.1, 2.7.1.2), encoded by GEM_2566.
- beta-D-glucose + an oligophosphate <-> an oligophosphate + beta-D-glucose 6-phosphate(2-) in the intracellular. Polyphosphate:D-glucose 6-phosphotransferase (EC 2.7.1.63), encoded by GEM_2566.
- an oligophosphate + alpha-D-glucose <-> an oligophosphate + alpha-D-glucose 6-phosphate(2-) in the intracellular. Polyphosphate:D-glucose 6-phosphotransferase (EC 2.7.1.63), encoded by GEM_2566.
- H(+) + alpha-D-glucose 6-phosphate(2-) + ADP <-> ATP + alpha-D-glucose in the intracellular. ATP:alpha-D-glucose 6-phosphotransferase (EC 2.7.1.1, 2.7.1.2), encoded by GEM_2566.
- H2O + alpha-D-glucose 6-phosphate(2-) <-> phosphate + alpha-D-glucose in the intracellular. alpha-D-Glucose 6-phosphate phosphohydrolase (EC 3.1.3.9), encoded by GEM_2566.
- H(+) + AMP + alpha-D-glucose 6-phosphate(2-) <-> ADP + alpha-D-glucose in the intracellular. ADP:D-glucose 6-phosphotransferase (EC 2.7.1.147), encoded by GEM_2566.
- H(+) + AMP + beta-D-glucose 6-phosphate(2-) <-> beta-D-glucose + ADP in the intracellular. ADP:D-glucose 6-phosphotransferase (EC 2.7.1.147), encoded by GEM_2566.
- H(+) + D-fructofuranose 1,6-bisphosphate(4-) + ADP <-> ATP + beta-D-fructofuranose 6-phosphate(2-) in the intracellular. ATP:D-fructose-6-phosphate 1-phosphotransferase (EC 2.7.1.11), encoded by GEM_2506.
- H(+) + AMP + D-fructofuranose 1,6-bisphosphate(4-) <-> ADP + beta-D-fructofuranose 6-phosphate(2-) in the intracellular. ADP:D-fructose-6-phosphate 1-phosphotransferase (EC 2.7.1.146), encoded by GEM_2506.
- 3-phosphonato-D-glyceroyl phosphate(4-) + ADP <-> 3-phospho-D-glycerate + ATP in the intracellular. ATP:3-phospho-D-glycerate 1-phosphotransferase (EC 2.7.2.3), encoded by GEM_0805.

Genes: GEM_0807, GEM_0125, GEM_1012, GEM_3210, GEM_1291, GEM_1585, GEM_1586, GEM_5342, GEM_0130, GEM_1146, GEM_1147, GEM_4556, GEM_4983, GEM_1292, GEM_1293, GEM_1587, GEM_1923, GEM_2214, GEM_0806, GEM_1611, GEM_1438, GEM_1321, GEM_0582, GEM_2838, GEM_2884, GEM_1159, GEM_2506, GEM_1510, GEM_2630, GEM_2566, GEM_1924, GEM_1925, GEM_2215, GEM_2216, GEM_2217, GEM_0805, GEM_4146, GEM_1005, GEM_1224, GEM_2137, GEM_3469, GEM_5807